E. coli iJR904 (bioasp/meneco-pp): Murein Biosynthesis
Organism: an organism or community that the file does not name
12 reactions.
The model file names no subsystems; reactions are grouped by the subsystem or pathway that their identifiers have in BiGG, VMH, KEGG or MetaCyc, so a group may be only a fragment of its pathway.

1. Murein D,D-carboxypeptidase (murein5px4p) (periplasm) (MDDCP1pp), EC 3.4.16.4
   H2O + Two disacharide linked murein units, pentapeptide crosslinked tetrapeptide (A2pm->D-ala) (middle of chain) => Two disacharide linked murein units, tetrapeptide corsslinked tetrapeptide (A2pm->D-ala) (middle of chain) + ala-D  (periplasm)

2. Murein L,D-carboxypeptidase (murein5px4p) (periplasm) (MLDCP1App), EC 3.4.17.13
   H2O + Two disacharide linked murein units, pentapeptide crosslinked tetrapeptide (A2pm->D-ala) (middle of chain) => D-Alanyl-D-alanine + Two disacharide linked murein units, tripeptide crosslinked tetrapeptide (A2pm->D-ala) (middle of chain)  (periplasm)

3. Murein polymerizing transglycosylase (MPTG)
   2 Undecaprenyl-diphospho-N-acetylmuramoyl-(N-acetylglucosamine)-L-ala-D-glu-meso-2,6-diaminopimeloyl-D-ala-D-ala [cytosol] => 2 H+ [cytosol] + 2 Undecaprenyl diphosphate [cytosol] + Two linked disacharide pentapeptide murein units (uncrosslinked, middle of chain) [periplasm]

4. Murein crosslinking transpeptidase 1B:(A2pm->A2pm) (periplasm) (MCTP1Bpp)
   Two linked disacharide pentapeptide murein units (uncrosslinked, middle of chain) => D-Alanyl-D-alanine + Two disacharide linked murein units, pentapeptide corsslinked tripeptide (A2pm->A2pm) (middle of chain)  (periplasm)

5. Murein L,D-carboxypeptidase (murein5px3p) (periplasm) (MLDCP3App), EC 3.4.17.13
   H2O + Two disacharide linked murein units, pentapeptide corsslinked tripeptide (A2pm->A2pm) (middle of chain) => D-Alanyl-D-alanine + Two disacharide linked murein units, tripeptide crosslinked tripeptide (A2pm->A2pm) (middle of chain)  (periplasm)

6. Murein D,D-carboxypeptidase (murein5p5p) (periplasm) (MDDCP3pp), EC 3.4.16.4
   H2O + Two linked disacharide pentapeptide murein units (uncrosslinked, middle of chain) => Two linked disacharide pentapeptide and tetrapeptide murein units (uncrosslinked, middle of chain) + ala-D  (periplasm)

7. Murein D,D-carboxypeptidase (murein5p4p) (periplasm) (MDDCP4pp), EC 3.4.16.4
   H2O + Two linked disacharide pentapeptide and tetrapeptide murein units (uncrosslinked, middle of chain) => Two linked disacharide tetrapeptide murein units (uncrosslinked, middle of chain) + ala-D  (periplasm)

8. Murein L,D-carboxypeptidase (murein4p4p) (periplasm) (MLDCP1Bpp), EC 3.4.17.13
   H2O + Two linked disacharide tetrapeptide murein units (uncrosslinked, middle of chain) => Two linked disacharide tetrapeptide and tripeptide murein units (uncrosslinked, middle of chain) + ala-D  (periplasm)

9. Murein L,D-carboxypeptidase (murein4p3p) (periplasm) (MLDCP2Bpp), EC 3.4.17.13
   H2O + Two linked disacharide tetrapeptide and tripeptide murein units (uncrosslinked, middle of chain) => Two linked disacharide tripeptide murein units (uncrosslinked, middle of chain) + ala-D  (periplasm)

10. Murein polymerizing transglycosylase 2 (three linked units) (MPTG2)
   Two linked disacharide pentapeptide murein units (uncrosslinked, middle of chain) [periplasm] + Undecaprenyl-diphospho-N-acetylmuramoyl-(N-acetylglucosamine)-L-ala-D-glu-meso-2,6-diaminopimeloyl-D-ala-D-ala [cytosol] => Three linked disacharide pentapeptide murein units (uncrosslinked, middle of chain) [periplasm] + H+ [cytosol] + Undecaprenyl diphosphate [cytosol]

11. Murein crosslinking transpeptidase 1A:(A2pm->D-ala) (periplasm) (MCTP2App)
   Three linked disacharide pentapeptide murein units (uncrosslinked, middle of chain) => Three disacharide linked murein units (pentapeptide crosslinked tetrapeptide (A2pm->D-ala) tetrapeptide corsslinked tetrapeptide (A2pm->D-ala)) (middle of chain) + 2 ala-D  (periplasm)

12. Murein D,D-carboxypeptidase (murein5px4px4p) (periplasm) (MDDCP2pp), EC 3.4.16.4
   H2O + Three disacharide linked murein units (pentapeptide crosslinked tetrapeptide (A2pm->D-ala) tetrapeptide corsslinked tetrapeptide (A2pm->D-ala)) (middle of chain) => Three disacharide linked murein units (tetrapeptide crosslinked tetrapeptide (A2pm->D-ala) & tetrapeptide corsslinked tetrapeptide (A2pm->D-ala)) (middle of chain) + ala-D  (periplasm)